Fatty acid degradation - Azospirillum sp. TSH58
KEGG pathway azt00071
Organism: Azospirillum sp. TSH58 (Prokaryotes > Bacteria > Alphaproteobacteria > Azospirillum)
Projected from a reference pathway through KEGG orthologs, so not all of it need apply to this organism.
Only part of this genome's gene assignments is listed here.
Class: Metabolism > Lipid metabolism

## beta-Oxidation (module M00087, complete in this genome)
1) Palmitoyl-CoA => trans-Hexadec-2-enoyl-CoA. Palmitoyl-CoA + FAD <=> trans-Hexadec-2-enoyl-CoA + FADH2 (R01279, EC 1.3.8.7). Catalysed by acyl-CoA dehydrogenase: TSH58p_00955, TSH58p_01420, TSH58p_16650, TSH58p_25125.
2) trans-Hexadec-2-enoyl-CoA <=> (S)-3-Hydroxyhexadecanoyl-CoA. (S)-3-Hydroxyhexadecanoyl-CoA <=> trans-Hexadec-2-enoyl-CoA + H2O (R04738, EC 4.2.1.17). Catalysed by enoyl-CoA hydratase: TSH58p_11535.
3) (S)-3-Hydroxyhexadecanoyl-CoA <=> 3-Oxopalmitoyl-CoA. (S)-3-Hydroxyhexadecanoyl-CoA + NAD+ <=> 3-Oxopalmitoyl-CoA + NADH + H+ (R04737, EC 1.1.1.35). Catalysed by 3-hydroxyacyl-CoA dehydrogenase: TSH58p_27905.
4) 3-Oxopalmitoyl-CoA <=> Tetradecanoyl-CoA + Acetyl-CoA. Tetradecanoyl-CoA + Acetyl-CoA <=> CoA + 3-Oxopalmitoyl-CoA (R03991, EC 2.3.1.16). Catalysed by acetyl-CoA acyltransferase: TSH58p_27900.
5) Tetradecanoyl-CoA => trans-Tetradec-2-enoyl-CoA. Tetradecanoyl-CoA + FAD <=> trans-Tetradec-2-enoyl-CoA + FADH2 (R03990, EC 1.3.8.7). Catalysed by acyl-CoA dehydrogenase: TSH58p_00955, TSH58p_01420, TSH58p_16650, TSH58p_25125.
6) trans-Tetradec-2-enoyl-CoA <=> (S)-3-Hydroxytetradecanoyl-CoA. (S)-3-Hydroxytetradecanoyl-CoA <=> trans-Tetradec-2-enoyl-CoA + H2O (R04740, EC 4.2.1.17). Catalysed by enoyl-CoA hydratase: TSH58p_11535.
7) (S)-3-Hydroxytetradecanoyl-CoA <=> 3-Oxotetradecanoyl-CoA. (S)-3-Hydroxytetradecanoyl-CoA + NAD+ <=> 3-Oxotetradecanoyl-CoA + NADH (R04739, EC 1.1.1.35). Catalysed by 3-hydroxyacyl-CoA dehydrogenase: TSH58p_27905.
8) 3-Oxotetradecanoyl-CoA <=> Lauroyl-CoA + Acetyl-CoA. Lauroyl-CoA + Acetyl-CoA <=> CoA + 3-Oxotetradecanoyl-CoA (R03858, EC 2.3.1.16). Catalysed by acetyl-CoA acyltransferase: TSH58p_27900.
9) Lauroyl-CoA => 2-trans-Dodecenoyl-CoA. Lauroyl-CoA + FAD <=> 2-trans-Dodecenoyl-CoA + FADH2 (R03857, EC 1.3.8.7). Catalysed by acyl-CoA dehydrogenase: TSH58p_00955, TSH58p_01420, TSH58p_16650, TSH58p_25125.
10) 2-trans-Dodecenoyl-CoA <=> (S)-3-Hydroxydodecanoyl-CoA. (S)-3-Hydroxydodecanoyl-CoA <=> 2-trans-Dodecenoyl-CoA + H2O (R04170, EC 4.2.1.17). Catalysed by enoyl-CoA hydratase: TSH58p_11535.
11) (S)-3-Hydroxydodecanoyl-CoA <=> 3-Oxododecanoyl-CoA. (S)-3-Hydroxydodecanoyl-CoA + NAD+ <=> 3-Oxododecanoyl-CoA + NADH + H+ (R04741, EC 1.1.1.35). Catalysed by 3-hydroxyacyl-CoA dehydrogenase: TSH58p_27905.
12) 3-Oxododecanoyl-CoA <=> Decanoyl-CoA + Acetyl-CoA. Decanoyl-CoA + Acetyl-CoA <=> CoA + 3-Oxododecanoyl-CoA (R04742, EC 2.3.1.16). Catalysed by acetyl-CoA acyltransferase: TSH58p_27900.
13) Decanoyl-CoA => trans-Dec-2-enoyl-CoA. Decanoyl-CoA + FAD <=> trans-Dec-2-enoyl-CoA + FADH2 (R04754, EC 1.3.8.7). Catalysed by acyl-CoA dehydrogenase: TSH58p_00955, TSH58p_01420, TSH58p_16650, TSH58p_25125.
14) trans-Dec-2-enoyl-CoA <=> (S)-Hydroxydecanoyl-CoA. (S)-Hydroxydecanoyl-CoA <=> trans-Dec-2-enoyl-CoA + H2O (R04744, EC 4.2.1.17). Catalysed by enoyl-CoA hydratase: TSH58p_11535.
15) (S)-Hydroxydecanoyl-CoA <=> 3-Oxodecanoyl-CoA. (S)-Hydroxydecanoyl-CoA + NAD+ <=> 3-Oxodecanoyl-CoA + NADH + H+ (R04743, EC 1.1.1.35). Catalysed by 3-hydroxyacyl-CoA dehydrogenase: TSH58p_27905.
16) 3-Oxodecanoyl-CoA <=> Octanoyl-CoA + Acetyl-CoA. Octanoyl-CoA + Acetyl-CoA <=> CoA + 3-Oxodecanoyl-CoA (R03778, EC 2.3.1.16). Catalysed by acetyl-CoA acyltransferase: TSH58p_27900.
17) Octanoyl-CoA => trans-Oct-2-enoyl-CoA. Octanoyl-CoA + FAD <=> trans-Oct-2-enoyl-CoA + FADH2 (R03777, EC 1.3.8.7). Catalysed by acyl-CoA dehydrogenase: TSH58p_00955, TSH58p_01420, TSH58p_16650, TSH58p_25125.
18) trans-Oct-2-enoyl-CoA <=> (S)-3-Hydroxyoctanoyl-CoA. (S)-3-Hydroxyoctanoyl-CoA <=> trans-Oct-2-enoyl-CoA + H2O (R04746, EC 4.2.1.17). Catalysed by enoyl-CoA hydratase: TSH58p_11535.
19) (S)-3-Hydroxyoctanoyl-CoA <=> 3-Oxooctanoyl-CoA. (S)-3-Hydroxyoctanoyl-CoA + NAD+ <=> 3-Oxooctanoyl-CoA + NADH + H+ (R04745, EC 1.1.1.35). Catalysed by 3-hydroxyacyl-CoA dehydrogenase: TSH58p_27905.
20) 3-Oxooctanoyl-CoA <=> Hexanoyl-CoA + Acetyl-CoA. Hexanoyl-CoA + Acetyl-CoA <=> CoA + 3-Oxooctanoyl-CoA (R04747, EC 2.3.1.16). Catalysed by acetyl-CoA acyltransferase: TSH58p_27900.
21) Hexanoyl-CoA => trans-Hex-2-enoyl-CoA. Hexanoyl-CoA + FAD <=> trans-Hex-2-enoyl-CoA + FADH2 (R04751, EC 1.3.8.1, 1.3.8.7). Catalysed by butyryl-CoA dehydrogenase: TSH58p_00460; acyl-CoA dehydrogenase: TSH58p_00955, TSH58p_01420, TSH58p_16650, TSH58p_25125.
22) trans-Hex-2-enoyl-CoA <=> (S)-Hydroxyhexanoyl-CoA. (S)-Hydroxyhexanoyl-CoA <=> trans-Hex-2-enoyl-CoA + H2O (R04749, EC 4.2.1.17). Catalysed by enoyl-CoA hydratase: TSH58p_11535.
23) (S)-Hydroxyhexanoyl-CoA <=> 3-Oxohexanoyl-CoA. (S)-Hydroxyhexanoyl-CoA + NAD+ <=> 3-Oxohexanoyl-CoA + NADH + H+ (R04748, EC 1.1.1.35). Catalysed by 3-hydroxyacyl-CoA dehydrogenase: TSH58p_27905.
24) 3-Oxohexanoyl-CoA <=> Butanoyl-CoA + Acetyl-CoA. Acetyl-CoA + Butanoyl-CoA <=> CoA + 3-Oxohexanoyl-CoA (R01177, EC 2.3.1.16, 2.3.1.9). Catalysed by acetyl-CoA C-acetyltransferase: TSH58p_00455, TSH58p_01025, TSH58p_20405, TSH58p_30215; acetyl-CoA acyltransferase: TSH58p_27900.
25) Butanoyl-CoA => Crotonoyl-CoA. Butanoyl-CoA + FAD <=> FADH2 + Crotonoyl-CoA (R01175, EC 1.3.8.1, 1.3.8.7). Catalysed by butyryl-CoA dehydrogenase: TSH58p_00460; acyl-CoA dehydrogenase: TSH58p_00955, TSH58p_01420, TSH58p_16650, TSH58p_25125.
26) Crotonoyl-CoA <=> (S)-3-Hydroxybutanoyl-CoA. (S)-3-Hydroxybutanoyl-CoA <=> Crotonoyl-CoA + H2O (R03026, EC 4.2.1.17). Catalysed by enoyl-CoA hydratase: TSH58p_11535.
27) (S)-3-Hydroxybutanoyl-CoA <=> Acetoacetyl-CoA. (S)-3-Hydroxybutanoyl-CoA + NAD+ <=> Acetoacetyl-CoA + NADH + H+ (R01975, EC 1.1.1.35). Catalysed by 3-hydroxyacyl-CoA dehydrogenase: TSH58p_27905.
28) Acetoacetyl-CoA <=> Acetyl-CoA. 2 Acetyl-CoA <=> CoA + Acetoacetyl-CoA (R00238, EC 2.3.1.16, 2.3.1.9). Catalysed by acetyl-CoA C-acetyltransferase: TSH58p_00455, TSH58p_01025, TSH58p_20405, TSH58p_30215; acetyl-CoA acyltransferase: TSH58p_27900.

## Further reactions
  Hexadecanoic acid <=> Palmitoyl-CoA. ATP + Hexadecanoic acid + CoA <=> AMP + Palmitoyl-CoA + Diphosphate (R01280, EC 6.2.1.3). Catalysed by long-chain-fatty-acid---CoA ligase: TSH58p_00415, TSH58p_03845, TSH58p_21290, TSH58p_24905, TSH58p_31265.
  Acyl-carrier protein + Long-chain fatty acid <=> Long-chain acyl-[acyl-carrier protein]. ATP + Long-chain fatty acid + Acyl-carrier protein <=> AMP + Diphosphate + Long-chain acyl-[acyl-carrier protein] (R01406, EC 6.2.1.20). Catalysed by acyl-[acyl-carrier-protein]-phospholipid O-acyltransferase / long-chain-fatty-acid--[acyl-carrier-protein] ligase: TSH58p_03220.
  Glutaryl-CoA => Crotonoyl-CoA. Glutaryl-CoA + FAD <=> FADH2 + Crotonoyl-CoA + CO2 (R02487, EC 1.3.8.6). Catalysed by glutaryl-CoA dehydrogenase: TSH58p_24595.
  Primary alcohol <=> Aldehyde. Primary alcohol + NAD+ <=> Aldehyde + NADH + H+ (R00623, EC 1.1.1.1). Catalysed by S-(hydroxymethyl)glutathione dehydrogenase / alcohol dehydrogenase: TSH58p_27700; acetaldehyde dehydrogenase / alcohol dehydrogenase: TSH58p_20000; alcohol dehydrogenase, propanol-preferring: TSH58p_31960.
  Aldehyde <=> Fatty acid. Aldehyde + NAD+ + H2O <=> Fatty acid + NADH + H+ (R00631, EC 1.2.1.3). Catalysed by aldehyde dehydrogenase (NAD+): TSH58p_21130, TSH58p_31020.
  Oxidized rubredoxin => Reduced rubredoxin. 2 Reduced rubredoxin + NAD+ + H+ <=> 2 Oxidized rubredoxin + NADH (R02000, EC 1.18.1.3). Catalysed by 3-phenylpropionate/trans-cinnamate dioxygenase ferredoxin reductase component: TSH58p_32575.

## Modules complete in this genome
  beta-Oxidation, acyl-CoA synthesis (M00086)
  beta-Oxidation (M00087)
